Phenylalanine metabolism in Streptococcus pneumoniae GA49542
Subsystem of AGORA2 Streptococcus pneumoniae GA49542, a genome-scale metabolic model of Streptococcus pneumoniae GA49542, version 2.01. It holds 11 reactions and 13 genes.

- D-Erythrose 4-phosphate + H2O + Phosphoenolpyruvate => 2-Dehydro-3-deoxy-D-arabino-heptonate 7-phosphate + phosphate in the cytosol. 3-deoxy-D-arabino-heptulosonate 7-phosphate synthetase (EC 4.1.2.15), encoded by unknown gene and (CN72_RS11285 or CN72_RS11290) and unknown gene. MetaNetX MNXR1486.
- 2-Dehydro-3-deoxy-D-arabino-heptonate 7-phosphate => 3-Dehydroquinate + phosphate in the cytosol. 3-dehydroquinate synthase (EC 4.2.3.4), encoded by CN72_RS09500. MetaNetX MNXR1594.
- 3-Dehydroquinate => 3-Dehydroshikimate + H2O in the cytosol. 3-dehydroquinate dehydratase, irreversible (EC 4.2.1.10), encoded by CN72_RS09510. MetaNetX MNXR55233.
- 3-Dehydroshikimate + H+ + NADPH <=> NADP+ + Shikimate in the cytosol. shikimate dehydrogenase (EC 1.1.1.25), encoded by CN72_RS09505. MetaNetX MNXR55917.
- ATP + Shikimate => ADP + H+ + Shikimate 5-phosphate in the cytosol. shikimate kinase (EC 2.7.1.71), encoded by 760855.3.1289_1.peg. MetaNetX MNXR4842.
- Phosphoenolpyruvate + Shikimate 5-phosphate <=> 5-O-(1-Carboxyvinyl)-3-phosphoshikimate + phosphate in the cytosol. 3-phosphoshikimate 1-carboxyvinyltransferase (EC 2.5.1.19), encoded by 760855.3.1290.peg. MetaNetX MNXR4464.
- 5-O-(1-Carboxyvinyl)-3-phosphoshikimate => chorismate + phosphate in the cytosol. chorismate synthase (EC 4.2.3.5), encoded by 760855.3.1293_9.peg. MetaNetX MNXR1160.
- chorismate => Prephenate in the cytosol. chorismate mutase (EC 5.4.99.5), encoded by 760855.3.1242_10.peg. MetaNetX MNXR1159.
- L-Arogenate + Oxaloacetate <=> L-aspartate + Prephenate in the cytosol. L-arogenate:2-oxoglutarate aminotransferase (EC 2.6.1.57), encoded by 760855.3.1018_20.peg or 760855.3.1460_21.peg or 760855.3.23_18.peg. MetaNetX MNXR8691.
- H+ + Prephenate => CO2 + H2O + keto-phenylpyruvate in the cytosol. prephenate dehydratase (EC 4.2.1.51), encoded by 760855.3.1288_13.peg. MetaNetX MNXR4404.
- 2-Oxoglutarate + L-phenylalanine <=> L-glutamate + keto-phenylpyruvate in the cytosol. Phenylalanine Transaminase (EC 2.6.1.1, 2.6.1.42, 2.6.1.5, 2.6.1.57, 2.6.1.58, 2.6.1.9), encoded by 760855.3.1018_20.peg or 760855.3.1460_21.peg or 760855.3.23_18.peg. Rhea 25155; KEGG R00694; MetaNetX MNXR102631.